SRR9220228.asm1 (Gibbons-Lab/2021_microbiome_course_data): Carbohydrate Metabolism
Organism: an organism or community that the file does not name
10 reactions and 8 genes.
The model file names no subsystems; reactions are grouped by the subsystem or pathway that their identifiers have in BiGG, VMH, KEGG or MetaCyc, so a group may be only a fragment of its pathway.

reaction | equation | compartment | EC | gene rule | PMID
6PGALSZ_1: 6-phospho-beta-galactosidase | H2O + Lactose-6-phosphate <=> D-Galactose 6-phosphate + Beta-D-Glucose | cytosol | - | k141_299_111 | -
GLCBPP: ATP D-glucose 6-phosphotransferase | ATP + Beta-D-Glucose => ADP + Beta D glucose 6 phosphate + H+ | cytosol | - | k141_505_95 | -
AB6PGH_1: Arbutin 6-phosphate glucohydrolase | Arbutin 6-phosphate + H2O => Beta D glucose 6 phosphate + Hydroquinone | cytosol | - | k141_485_3 | -
ACOAM: Acetate CoA ligase AMP-forming | Acetate + ATP => Acetyl adenylate + Diphosphate | cytosol | - | k141_425_101 | -
AACLAM: Acetyl adenylate CoA ligase AMP-forming | Acetyl adenylate + CoA <=> Acetyl-CoA + AMP | cytosol | - | k141_425_101 | -
HEX1_1: Hexokinase (D-glucose:ATP) | ATP + D-Glucose => ADP + D-Glucose 6-phosphate + H+ | cytosol | - | k141_505_95 | -
HEX7_1: Hexokinase (D-fructose:ATP) | ATP + D-Fructose => ADP + D-Fructose 6-phosphate + H+ | cytosol | - | k141_147_209 | -
NADS1_1: NAD synthase (nh3) | ATP + Deamino-NAD+ + Ammonium => AMP + NAD+ + Diphosphate + H+ | cytosol | - | k141_425_36 | -
RBK2: Ribokinase reversible | ATP + D-Ribose => ADP + Alpha-D-Ribose 5-phosphate + H+ | cytosol | - | k141_184_200 | -
T6PK: Tagatose-6-phosphate kinase | ATP + D-Tagatose 6-phosphate => ADP + D-Tagatose 1,6-biphosphate + H+ | cytosol | - | k141_147_207 | -